A KEGG organism pathway
Organism: Pseudooceanicola algae (Prokaryotes > Bacteria > Alphaproteobacteria > Pseudooceanicola)
The steps and any description are KEGG's general ones. This genome's genes are matched to them by orthology.

[Reaction sequence 1]
1. Nitrate => Nitrite. Nitrite + Acceptor + H2O <=> Nitrate + Reduced acceptor (R00798, EC 1.7.99.-). Catalysed by assimilatory nitrate reductase catalytic subunit: nasA (PSAL_025960).
2. Nitrite => Ammonia. Ammonia + 3 NAD+ + 2 H2O <=> Nitrite + 3 NADH + 3 H+ (R00787, EC 1.7.1.4). Catalysed by nitrite reductase [NAD(P)H] small subunit: nagAb (PSAL_025950); nitrite reductase [NAD(P)H] large subunit: nasD (PSAL_025940). Alternatively: Ammonia + 3 NADP+ + 2 H2O <=> Nitrite + 3 NADPH + 3 H+ (R00789, EC 1.7.1.4). Catalysed by nitrite reductase [NAD(P)H] small subunit: nagAb; nitrite reductase [NAD(P)H] large subunit: nasD.

The pathway described above: Nitrogen cycle - Pseudooceanicola algae
KEGG pathway palw01310
Class: Pathway map

[Modules complete in this genome]
Assimilatory nitrate reduction, nitrate => ammonia (M00531)
